One subsystem of NT5075 (franciscozorrilla/melanie_screen_GEMs), a genome-scale metabolic model of an organism or community that the file does not name: 3 reactions.
The model file names no subsystems; reactions are grouped by the subsystem or pathway that their identifiers have in BiGG, VMH, KEGG or MetaCyc, so a group may be only a fragment of its pathway.

1. Glycolate oxidase, EC 1.1.3.15
   Glycolate + O2 → Glyoxylate + Hydrogen peroxide  (cytosol)

2. Glyoxylate oxidase
   Glyoxylate + H2O + NAD+ → 2 H+ + NADH + Oxalate  (cytosol)

3. Glyoxylate dehydrogenase, EC 1.2.3.5
   Glyoxylate + H2O + O2 → H+ + Hydrogen peroxide + Oxalate  (cytosol)

Subsystem: Glyoxylate and dicarboxylate metabolism